One subsystem of AGORA 1.03 Gemella haemolysans ATCC 10379, a genome-scale metabolic model of Gemella haemolysans ATCC 10379: 5 reactions and 4 genes.

- 2-trans,6-trans,10-trans-geranylgeranyl diphosphate(3-) + Isopentenyl diphosphate → all-trans-Pentaprenyl diphosphate + Diphosphate in the cytosol. geranylgeranyltranstransferase (EC 2.5.1.81), encoded by g.2189.peg.456 or g.2189.peg.386.
- Isopentenyl diphosphate + all-trans-Pentaprenyl diphosphate → all-trans-Hexaprenyl diphosphate + Diphosphate in the cytosol. trans-pentaprenyltranstransferase (EC 2.5.1.-), encoded by g.2189.peg.456 or g.2189.peg.386.
- all-trans-Hexaprenyl diphosphate + Isopentenyl diphosphate → all-trans-Heptaprenyl diphosphate + Diphosphate in the cytosol. trans-hexaprenyltranstransferase (EC 2.5.1.-), encoded by g.2189.peg.456 or (unknown gene and g.2189.peg.386).
- all-trans-Heptaprenyl diphosphate + Isopentenyl diphosphate → all-trans-Octaprenyl diphosphate + Diphosphate in the cytosol. all-trans-Heptaprenyltransferase, encoded by g.2189.peg.456.
- 2-C-methyl-D-erythritol 4-phosphate + CTP + H+ → 4-(cytidine 5-diphospho)-2-C-methyl-D-erythritol + Diphosphate in the cytosol. 2-C-methyl-D-erythritol 4-phosphate cytidylyltransferase (EC 2.7.7.60), encoded by g.2189.peg.1398 or g.2189.peg.1066.

Subsystem: Terpenoid backbone biosynthesis